Pathway: Glycolysis / Gluconeogenesis - Listeria monocytogenes 08-5578 (serotype 1/2a)
KEGG pathway lmn00010
Organism: Listeria monocytogenes 08-5578 (serotype 1/2a) (Prokaryotes > Bacteria > Bacilli > Listeria)
Projected from a reference pathway through KEGG orthologs, so not all of it need apply to this organism.
Class: Metabolism > Carbohydrate metabolism

Glycolysis is the process of converting glucose into pyruvate and generating small amounts of ATP (energy) and NADH (reducing power). It is a central pathway that produces important precursor metabolites: six-carbon compounds of glucose-6P and fructose-6P and three-carbon compounds of glycerone-P, glyceraldehyde-3P, glycerate-3P, phosphoenolpyruvate, and pyruvate. Acetyl-CoA, another important precursor metabolite, is produced by oxidative decarboxylation of pyruvate. When the enzyme genes of this pathway are examined in completely sequenced genomes, the reaction steps of three-carbon compounds from glycerone-P to pyruvate form a conserved core module, which is found in almost all organisms and which sometimes contains operon structures in bacterial genomes. Gluconeogenesis is a synthesis pathway of glucose from noncarbohydrate precursors. It is essentially a reversal of glycolysis with minor variations of alternative paths.

Glycolysis (Embden-Meyerhof pathway), glucose => pyruvate (module M00001, complete in this genome):
1) alpha-D-Glucose => alpha-D-Glucose 6-phosphate. ATP + alpha-D-Glucose <=> ADP + alpha-D-Glucose 6-phosphate (R01786, EC 2.7.1.2). Catalysed by glucokinase: LM5578_1478.
2) alpha-D-Glucose 6-phosphate <=> D-Fructose 6-phosphate (R13199, EC 5.3.1.9). Catalysed by glucose-6-phosphate isomerase: pgi (LM5578_2566).
3) D-Fructose 6-phosphate => D-Fructose 1,6-bisphosphate. ATP + D-Fructose 6-phosphate <=> ADP + D-Fructose 1,6-bisphosphate (R00756, EC 2.7.1.11). Catalysed by 6-phosphofructokinase 1: pfkA (LM5578_1717).
4) D-Fructose 1,6-bisphosphate <=> Glycerone phosphate + D-Glyceraldehyde 3-phosphate (R01068, EC 4.1.2.13). Catalysed by fructose-bisphosphate aldolase, class II: LM5578_0394, LM5578_2336, LM5578_2337.
5) Glycerone phosphate <=> D-Glyceraldehyde 3-phosphate. D-Glyceraldehyde 3-phosphate <=> Glycerone phosphate (R01015, EC 5.3.1.1). Catalysed by triosephosphate isomerase (TIM): LM5578_0381, tpi (LM5578_2652).
6) D-Glyceraldehyde 3-phosphate <=> 3-Phospho-D-glyceroyl phosphate. D-Glyceraldehyde 3-phosphate + Orthophosphate + NAD+ <=> 3-Phospho-D-glyceroyl phosphate + NADH + H+ (R01061, EC 1.2.1.12). Catalysed by glyceraldehyde 3-phosphate dehydrogenase (phosphorylating): gap (LM5578_2654).
7) 3-Phospho-D-glyceroyl phosphate <=> 3-Phospho-D-glycerate. ATP + 3-Phospho-D-glycerate <=> ADP + 3-Phospho-D-glyceroyl phosphate (R01512, EC 2.7.2.3). Catalysed by phosphoglycerate kinase: pgk (LM5578_2653).
8) 3-Phospho-D-glycerate <=> 2-Phospho-D-glycerate. 2-Phospho-D-glycerate <=> 3-Phospho-D-glycerate (R01518, EC 5.4.2.11, 5.4.2.12). Catalysed by 2,3-bisphosphoglycerate-dependent phosphoglycerate mutase: LM5578_2408; 2,3-bisphosphoglycerate-independent phosphoglycerate mutase: pgm (LM5578_2651).
9) 2-Phospho-D-glycerate <=> Phosphoenolpyruvate. 2-Phospho-D-glycerate <=> Phosphoenolpyruvate + H2O (R00658, EC 4.2.1.11). Catalysed by enolase 1/2/3: eno (LM5578_2650).
10) Phosphoenolpyruvate => Pyruvate. ATP + Pyruvate <=> ADP + Phosphoenolpyruvate (R00200, EC 2.7.1.40). Catalysed by pyruvate kinase: pykA (LM5578_1716).

Pyruvate oxidation, pyruvate => acetyl-CoA (module M00307, complete in this genome):
1) Pyruvate + Thiamin diphosphate => 2-(alpha-Hydroxyethyl)thiamine diphosphate. Pyruvate + Thiamin diphosphate <=> 2-(alpha-Hydroxyethyl)thiamine diphosphate + CO2 (R00014, EC 1.2.4.1). Catalysed by pyruvate dehydrogenase E1 component subunit alpha: pdhA (LM5578_1135); pyruvate dehydrogenase E1 component subunit beta: pdhB (LM5578_1136).
2) 2-(alpha-Hydroxyethyl)thiamine diphosphate + Enzyme N6-(lipoyl)lysine <=> [Dihydrolipoyllysine-residue acetyltransferase] S-acetyldihydrolipoyllysine + Thiamin diphosphate (R03270, EC 1.2.4.1). Catalysed by pyruvate dehydrogenase E1 component subunit alpha: pdhA; pyruvate dehydrogenase E1 component subunit beta: pdhB.
3) [Dihydrolipoyllysine-residue acetyltransferase] S-acetyldihydrolipoyllysine <=> Acetyl-CoA + Enzyme N6-(dihydrolipoyl)lysine. Acetyl-CoA + Enzyme N6-(dihydrolipoyl)lysine <=> CoA + [Dihydrolipoyllysine-residue acetyltransferase] S-acetyldihydrolipoyllysine (R02569, EC 2.3.1.12). Catalysed by pyruvate dehydrogenase E2 component (dihydrolipoyllysine-residue acetyltransferase): pdhC (LM5578_1137).
* Alternative to steps 1-3: Pyruvate => Acetyl-CoA. Pyruvate + CoA + NAD+ <=> Acetyl-CoA + CO2 + NADH + H+ (R00209, EC 1.2.1.104). Catalysed by pyruvate dehydrogenase E1 component subunit alpha: pdhA; pyruvate dehydrogenase E1 component subunit beta: pdhB; dihydrolipoyl dehydrogenase: pdhD (LM5578_1138), LM5578_1511; pyruvate dehydrogenase E2 component (dihydrolipoyllysine-residue acetyltransferase): pdhC. Alternatively: 2 Reduced ferredoxin + Acetyl-CoA + CO2 + 2 H+ <=> 2 Oxidized ferredoxin + Pyruvate + CoA (R01196, EC 1.2.7.1). Catalysed by pyruvate-ferredoxin/flavodoxin oxidoreductase: nifJ (LM5578_0908). Alternatively: Pyruvate + CoA + Oxidized flavodoxin <=> Acetyl-CoA + CO2 + Reduced flavodoxin (R10866, EC 1.2.8.1). Catalysed by pyruvate-ferredoxin/flavodoxin oxidoreductase: nifJ.
4) Enzyme N6-(dihydrolipoyl)lysine <=> Enzyme N6-(lipoyl)lysine. Enzyme N6-(dihydrolipoyl)lysine + NAD+ <=> Enzyme N6-(lipoyl)lysine + NADH + H+ (R07618, EC 1.8.1.4). Catalysed by dihydrolipoyl dehydrogenase: pdhD, LM5578_1511.

Further reactions:
* D-Fructose 1,6-bisphosphate => D-Fructose 6-phosphate. D-Fructose 1,6-bisphosphate + H2O <=> D-Fructose 6-phosphate + Orthophosphate (R00762, EC 3.1.3.11). Catalysed by fructose-1,6-bisphosphatase III: fbp (LM5578_0909).
* alpha-D-Glucose <=> beta-D-Glucose (R01602, EC 5.1.3.3). Catalysed by aldose 1-epimerase: LM5578_2671.
* beta-D-Glucose => beta-D-Glucose 6-phosphate. ATP + beta-D-Glucose <=> ADP + beta-D-Glucose 6-phosphate (R01600, EC 2.7.1.2). Catalysed by glucokinase: LM5578_1478.
* alpha-D-Glucose 6-phosphate <=> beta-D-Glucose 6-phosphate (R02739, EC 5.3.1.9). Catalysed by glucose-6-phosphate isomerase: pgi.
* alpha-D-Glucose 6-phosphate <=> beta-D-Fructose 6-phosphate (R02740, EC 5.3.1.9). Catalysed by glucose-6-phosphate isomerase: pgi.
* Pyruvate <=> Phosphoenolpyruvate. ATP + Pyruvate + Orthophosphate <=> AMP + Phosphoenolpyruvate + Diphosphate (R00206, EC 2.7.9.1). Catalysed by pyruvate, orthophosphate dikinase: LM5578_2069.
* Acetate => Acetyl-CoA. ATP + Acetate + CoA <=> AMP + Diphosphate + Acetyl-CoA (R00235, EC 6.2.1.1). Catalysed by acetyl-CoA synthetase: LM5578_0140.
* (S)-Lactate <=> Pyruvate. (S)-Lactate + NAD+ <=> Pyruvate + NADH + H+ (R00703, EC 1.1.1.27). Catalysed by L-lactate dehydrogenase: LM5578_1679, LM5578_1814, ldh (LM5578_2808).
* Ethanol <=> Acetaldehyde. Ethanol + NAD+ <=> Acetaldehyde + NADH + H+ (R00754, EC 1.1.1.1). Catalysed by acetaldehyde dehydrogenase / alcohol dehydrogenase: LM5578_1781.
* D-Glucose 1-phosphate <=> alpha-D-Glucose 6-phosphate (R00959, EC 5.4.2.2). Catalysed by phosphoglucomutase: LM5578_2670.
* D-Glucose => alpha-D-Glucose 6-phosphate. Protein N(pi)-phospho-L-histidine + D-Glucose <=> Protein histidine + alpha-D-Glucose 6-phosphate (R02738, EC 2.7.1.199). Catalysed by sugar PTS system EIIA component: LM5578_1099.
* Salicin => Salicin 6-phosphate. Protein N(pi)-phospho-L-histidine + Salicin <=> Protein histidine + Salicin 6-phosphate (R04394, EC 2.7.1.-). Catalysed by sugar PTS system EIIA component: LM5578_1099.
* Salicin 6-phosphate => beta-D-Glucose 6-phosphate. Salicin 6-phosphate + H2O <=> Salicyl alcohol + beta-D-Glucose 6-phosphate (R05134, EC 3.2.1.86). Catalysed by 6-phospho-beta-glucosidase: LM5578_0549, LM5578_0564; 6-phospho-beta-glucosidase: LM5578_0087, LM5578_0097, LM5578_0305, LM5578_0316, LM5578_0357, LM5578_0602, LM5578_0819, LM5578_0998, LM5578_3004.
* Arbutin => Arbutin 6-phosphate. Protein N(pi)-phospho-L-histidine + Arbutin <=> Protein histidine + Arbutin 6-phosphate (R05132, EC 2.7.1.-). Catalysed by sugar PTS system EIIA component: LM5578_1099.
* Arbutin 6-phosphate => beta-D-Glucose 6-phosphate. Arbutin 6-phosphate + H2O <=> Hydroquinone + beta-D-Glucose 6-phosphate (R05133, EC 3.2.1.86). Catalysed by 6-phospho-beta-glucosidase: LM5578_0549, LM5578_0564; 6-phospho-beta-glucosidase: LM5578_0087, LM5578_0097, LM5578_0305, LM5578_0316, LM5578_0357, LM5578_0602, LM5578_0819, LM5578_0998, LM5578_3004.

Compounds on the reference map, across all species:
Pyruvate; Acetyl-CoA; D-Glucose; Acetate; Oxaloacetate; Thiamin diphosphate; Phosphoenolpyruvate; Acetaldehyde; D-Fructose 6-phosphate; D-Glucose 1-phosphate; Glycerone phosphate; D-Glyceraldehyde 3-phosphate; (S)-Lactate; 3-Phospho-D-glycerate; beta-D-Glucose; 3-Phospho-D-glyceroyl phosphate; alpha-D-Glucose; D-Fructose 1,6-bisphosphate; Ethanol; 2-Phospho-D-glycerate; alpha-D-Glucose 6-phosphate; 2,3-Bisphospho-D-glycerate; beta-D-Glucose 6-phosphate; Salicin; 2-(alpha-Hydroxyethyl)thiamine diphosphate; Arbutin; Arbutin 6-phosphate; Salicin 6-phosphate; Enzyme N6-(lipoyl)lysine; Enzyme N6-(dihydrolipoyl)lysine; [Dihydrolipoyllysine-residue acetyltransferase] S-acetyldihydrolipoyllysine

Modules complete in this genome:
* Glycolysis, core module involving three-carbon compounds (M00002)
* Glycolysis (Embden-Meyerhof pathway), glucose => pyruvate (M00001)
* Pyruvate oxidation, pyruvate => acetyl-CoA (M00307)

Related pathways:
* Citrate cycle (TCA cycle); Pentose phosphate pathway; Starch and sucrose metabolism; Pyruvate metabolism; Propanoate metabolism; Carbon fixation by Calvin cycle
